Inositol phosphate metabolism in Serratia rubidaea NBRC 103169
Subsystem of AGORA2 Serratia rubidaea NBRC 103169, a genome-scale metabolic model of Serratia rubidaea NBRC 103169, version 2.01. It holds 9 reactions and 9 genes.

reaction | equation | compartment | EC | gene rule | PMID
MI1PP: Myo-Inositol 1-Phosphatase | Water + 1D-myo-inositol 1-phosphate(2-) -> myo-inositol + hydrogenphosphate | cytosol | 3.1.3.25 | SR2_RS15005 or SR2_RS11425 | -
INS2D: inositol 2 dehydrogenase | myo-inositol + Nicotinamide adenine dinucleotide -> 2-Inosose + proton + Nicotinamide adenine dinucleotide - reduced | cytosol | 1.1.1.18 | SR2_RS02275 or SR2_RS17305 | -
2INSD: 2-Inosose dehydratase | 2-Inosose -> D-2,3-Diketo 4-deoxy-epi-inositol + Water | cytosol | 4.2.1.44 | SR2_RS19030 or SR2_RS02285 | -
DKDID: D-2,3-Diketo 4-deoxy-epi-inositol dehydratase | D-2,3-Diketo 4-deoxy-epi-inositol + Water -> 2-deoxy-5-keto-D-gluconic acid + proton | cytosol | 3.7.1 | SR2_RS19045 | -
5DGCLURI: 5-deoxy-glucuronate isomerase (EC 5.3.1.-) | 5-Deoxy glucuronic acid <-> 2-deoxy-5-keto-D-gluconic acid | cytosol | 5.3.1.30 | SR2_RS19060 | -
D5KGK: 2-Deoxy-5-Keto-D-gluconate kinase | ATP + 2-deoxy-5-keto-D-gluconic acid -> ADP + 6-phosphonato-5-dehydro-2-deoxy-D-gluconate(3-) + proton | cytosol | 2.7.1.92 | SR2_RS19050 and SR2_RS19060 | -
DKDID2: D-2,3-Dikety 4-deoxy-epi-inisitol dehydratase | D-2,3-Diketo 4-deoxy-epi-inositol + Water -> 5-Deoxy glucuronic acid + proton | cytosol | 3.7.1.22 | SR2_RS19045 | -
MI3PP: Myo-Inositol 3-Phosphatase | Water + 1D-myo-inositol 3-phosphate(2-) -> myo-inositol + hydrogenphosphate | cytosol | 3.1.3.25 | SR2_RS11425 or SR2_RS15005 | -
MI4PP: Myo-Inositol 4-Phosphatase | Water + 1D-myo-inositol 4-phosphate(2-) -> myo-inositol + hydrogenphosphate | cytosol | 3.1.3.25 | SR2_RS15005 or SR2_RS11425 | -

Genes: SR2_RS19030, SR2_RS02285, SR2_RS19060, SR2_RS19050, SR2_RS19045, SR2_RS02275, SR2_RS17305, SR2_RS15005, SR2_RS11425